# Cardiolipin Biosynthesis CL(18:0/16:0/20:4(5Z,8Z,11Z,14Z)/18:0) (SMP0027954, PW028831)

Organism: Homo sapiens
Category: Metabolic

## Summary
Cardiolipin (CL) is an important component of the inner mitochondrial membrane where it constitutes about 20% of the total lipid composition. It is essential for the optimal function of numerous enzymes that are involved in mitochondrial energy metabolism. (Wikipedia) Cardiolipin biosynthesis occurs mainly in the mitochondria, but there also exists an alternative synthesis route for CDP-diacylglycerol that takes place in the endoplasmic reticulum. This second route may supplement this pathway. All membrane-localized enzymes are coloured dark green in the image. First, dihydroxyacetone phosphate (or glycerone phosphate) from glycolysis is used by the cytosolic enzyme glycerol-3-phosphate dehydrogenase [NAD(+)] to synthesize sn-glycerol 3-phosphate. Second, the mitochondrial outer membrane enzyme glycerol-3-phosphate acyltransferase esterifies an acyl-group to the sn-1 position of sn-glycerol 3-phosphate to form 1-acyl-sn-glycerol 3-phosphate (lysophosphatidic acid or LPA). Third, the enzyme 1-acyl-sn-glycerol-3-phosphate acyltransferase converts LPA into phosphatidic acid (PA or 1,2-diacyl-sn-glycerol 3-phosphate) by esterifying an acyl-group to the sn-2 position of the glycerol backbone. PA is then transferred to the inner mitochondrial membrane to continue cardiolipin synthesis. Fourth, magnesium-dependent phosphatidate cytidylyltransferase catalyzes the conversion of PA into CDP-diacylglycerol. Fifth, CDP-diacylglycerol--glycerol-3-phosphate 3-phosphatidyltransferase synthesizes phosphatidylglycerophosphate (PGP). Sixth, phosphatidylglycerophosphatase and protein-tyrosine phosphatase dephosphorylates PGP to form phosphatidylglycerol (PG). Last, cardiolipin synthase catalyzes the synthesis of cardiolipin by transferring a phosphatidyl group from a second CDP-diacylglycerol to PG. It requires a divalent metal cation cofactor.

## Proteins
Phosphatidate cytidylyltransferase 2 (CDS2, O95674); Cardiolipin synthase (CRLS1, Q9UJA2); CDP-diacylglycerol--glycerol-3-phosphate 3-phosphatidyltransferase, mitochondrial (PGS1, Q32NB8); Glycerol-3-phosphate acyltransferase 1, mitochondrial (GPAM, Q9HCL2); Glycerol-3-phosphate dehydrogenase [NAD(+)], cytoplasmic (GPD1, P21695); Phosphatidylglycerophosphatase and protein-tyrosine phosphatase 1 (PTPMT1, Q8WUK0); 1-acyl-sn-glycerol-3-phosphate acyltransferase epsilon (AGPAT5, Q9NUQ2)

## Metabolites
CDP-DG(18:0/16:0); CDP-DG(20:4(5Z,8Z,11Z,14Z)/18:0); CL(18:0/16:0/20:4(5Z,8Z,11Z,14Z)/18:0); Coenzyme A; Cytidine monophosphate; Cytidine triphosphate; Dihydroxyacetone phosphate; Glycerol 3-phosphate; Hydrogen Ion; LPA(18:0/0:0); NAD; NADH; PA(18:0/16:0); PG(18:0/16:0); PGP(18:0/16:0); Palmityl-CoA; Phosphate; Pyrophosphate; Stearoyl-CoA; Water

## Steps
1. NADH + Dihydroxyacetone phosphate + Hydrogen Ion => NAD + Glycerol 3-phosphate; enzyme: Glycerol-3-phosphate dehydrogenase [NAD(+)], cytoplasmic (GPD1)
2. Stearoyl-CoA + Glycerol 3-phosphate => Coenzyme A + LPA(18:0/0:0); enzyme: Glycerol-3-phosphate acyltransferase 1, mitochondrial (GPAM)
3. LPA(18:0/0:0) + Palmityl-CoA => Coenzyme A + PA(18:0/16:0); enzyme: 1-acyl-sn-glycerol-3-phosphate acyltransferase epsilon (AGPAT5)
4. Cytidine triphosphate + PA(18:0/16:0) => Pyrophosphate + CDP-DG(18:0/16:0); enzyme: Phosphatidate cytidylyltransferase 2 (CDS2); EC 2.7.7.41
5. CDP-DG(18:0/16:0) + Glycerol 3-phosphate => Cytidine monophosphate + PGP(18:0/16:0); enzyme: CDP-diacylglycerol--glycerol-3-phosphate 3-phosphatidyltransferase, mitochondrial (PGS1); EC 2.7.8.5
6. Water + PGP(18:0/16:0) => PG(18:0/16:0) + Phosphate; enzyme: Phosphatidylglycerophosphatase and protein-tyrosine phosphatase 1 (PTPMT1)
7. CDP-DG(20:4(5Z,8Z,11Z,14Z)/18:0) + PG(18:0/16:0) => Cytidine monophosphate + CL(18:0/16:0/20:4(5Z,8Z,11Z,14Z)/18:0); enzyme: Cardiolipin synthase (CRLS1)

## Linked pathways
Glycolysis via Dihydroxyacetone phosphate

## References
PMID 16678169, PMID 21173190, PMID 22409430, PMID 18238778, PMID 16460752, PMID 24549054, PMID 7772607, PMID 14702039, PMID 17974005